One subsystem of Path2Models BMID000000141579, a genome-scale metabolic model of Pseudomonas entomophila (strain L48): 19 reactions and 40 genes.
The model assigns no subsystems; reactions are grouped by the KEGG pathway of their KEGG reaction, so a group may be only a fragment of its pathway. Arrows are two-way because the pipeline did not curate directions.

reaction | equation | compartment | EC | gene rule | PMID
D-glucose-6-phosphate:NADP+ 1-oxidoreductase | H(+) + 6-O-phosphono-D-glucono-1,5-lactone + NADPH <-> NADP(+) + beta-D-glucose 6-phosphate(2-) | intracellular | 1.1.1.49 | zwf or zwf or zwf or MetaCyc_GJB8_1837_MONOMER or MetaCyc_GJB8_4184_MONOMER or MetaCyc_GJB8_5221_MONOMER | -
6-phospho-D-gluconate:NADP+ 2-oxidoreductase (decarboxylating) | CO(2) + D-ribulose 5-phosphate(2-) + NADPH <-> 6-phosphonatooxy-D-gluconate + NADP(+) | intracellular | 1.1.1.-, 1.1.1.44 | gnd or MetaCyc_GJB8_1836_MONOMER | -
Isocitrate:NADP+ oxidoreductase (decarboxylating) | CO(2) + 2-oxoglutarate + NADPH <-> NADP(+) + isocitrate(3-) | intracellular | 1.1.1.42 | PSEEN_RS10250 or icd | -
glutathione:NADP+ oxidoreductase | H(+) + glutathione disulfide(2-) + NADPH <-> NADP(+) + 2 glutathione | intracellular | 1.6.4.2, 1.8.1.7 | gorA or MetaCyc_GJB8_2176_MONOMER | -
glutathione:hydrogen-peroxide oxidoreductase | hydrogen peroxide + 2 glutathione <-> glutathione disulfide(2-) + 2 H2O | intracellular | 1.11.1.9 | PSEEN_RS04265 or PSEEN_RS06470 or PSEEN_RS07355 or MetaCyc_GJB8_856_MONOMER or MetaCyc_GJB8_1307_MONOMER or MetaCyc_GJB8_1487_MONOMER | -
glutathione:lipid-hydroperoxide oxidoreductase | lipid + glutathione disulfide(2-) + 2 H2O <-> alkyl hydroperoxide + 2 glutathione | intracellular | 1.11.1.12 | MetaCyc_GJB8_856_MONOMER | -
gamma-L-glutamyl-L-cysteine:glycine ligase (ADP-forming) | H(+) + glutathione + ADP + phosphate <-> glycine + ATP + L-gamma-glutamyl-L-cysteinate(1-) | intracellular | 6.3.2.3 | gshB or MetaCyc_GJB8_4797_MONOMER | -
L-glutamate:L-cysteine gamma-ligase (ADP-forming) | H(+) + L-gamma-glutamyl-L-cysteinate(1-) + ADP + phosphate <-> ATP + L-cysteine zwitterion + L-glutamate | intracellular | 6.3.2.2 | gshA or MetaCyc_GJB8_201_MONOMER | -
L-cysteinylglycine dipeptidase | H2O + L-cysteinylglycine <-> glycine + L-cysteine zwitterion | intracellular | 3.4.11.1, 3.4.11.2, 3.4.11.23, 3.4.13.-, 3.4.13.18, 3.4.13.3 | pepN or PSEEN_RS20580 or MetaCyc_GJB8_4221_MONOMER | -
R04951 | H2O + R-S-Cysteinylglycine <-> S-alkyl-L-cysteine + glycine | intracellular | 3.4.11.1, 3.4.11.2, 3.4.11.23, 3.4.13.- | pepN or PSEEN_RS20580 | -
(5-Glutamyl)-peptide:amino-acid 5-glutamyltransferase | H2O + R-S-Glutathione <-> H(+) + R-S-Cysteinylglycine + L-glutamate | intracellular | 2.3.2.2 | ggt or ggt | -
glutathione gamma-glutamylaminopeptidase | H2O + glutathione <-> L-cysteinylglycine + L-glutamate | intracellular | 2.3.2.2, 3.4.11.4, 3.4.19.13 | ggt or ggt | -
glutathione:L-amino-acid 5-glutamyltransferase | H(+) + an L-amino acid + glutathione <-> 5-L-glutamyl amino acid + L-cysteinylglycine | intracellular | 2.3.2.2 | ggt or ggt or MetaCyc_GJB8_260_MONOMER or MetaCyc_GJB8_668_MONOMER | -
(5-L-Glutamyl)-L-amino-acid 5-glutamyltransferase (cyclizing) | H(+) + an L-amino acid + 5-oxo-L-prolinate <-> 5-L-glutamyl amino acid | intracellular | 2.3.2.4 | - | -
5-oxo-L-proline amidohydrolase (ATP-hydrolysing) | 2 H2O + ATP + 5-oxo-L-prolinate <-> H(+) + ADP + L-glutamate + phosphate | intracellular | 3.5.2.9 | - | -
RX:glutathione R-transferase | hexyl group + R-S-Glutathione <-> glutathione + RX | intracellular | 2.5.1.18 | PSEEN_RS06150 or PSEEN_RS07045 or PSEEN_RS07420 or PSEEN_RS08040 or fos or PSEEN_RS13970 or PSEEN_RS16030 or PSEEN_RS20735 or PSEEN_RS23810 or PSEEN_RS24760 | -
gamma-L-glutamyl-L-cysteinyl-glycine:spermidine ligase (ADP-forming) | H(+) + glutathionylspermidinium(2+) + ADP + phosphate <-> spermidine(3+) + ATP + glutathione | intracellular | 6.3.1.8, 6.3.1.9 | MetaCyc_GJB8_1723_MONOMER | -
S-adenosylmethioninamine:spermidine 3-aminopropyltransferase | H(+) + 5'-S-methyl-5'-thioadenosine + spermine(4+) <-> spermidine(3+) + S-adenosylmethioninaminium | intracellular | 2.5.1.16, 2.5.1.22 | - | -
L-ornithine carboxy-lyase (putrescine-forming) | H(+) + L-ornithinium(1+) <-> putrescine + CO(2) | intracellular | 4.1.1.17 | PSEEN_RS04815 or MetaCyc_GJB8_3373_MONOMER or MetaCyc_GJB8_969_MONOMER | -

Genes: gnd, MetaCyc_GJB8_1836_MONOMER, zwf, MetaCyc_GJB8_1837_MONOMER, MetaCyc_GJB8_4184_MONOMER, MetaCyc_GJB8_5221_MONOMER, PSEEN_RS04815, MetaCyc_GJB8_3373_MONOMER, MetaCyc_GJB8_969_MONOMER, pepN, PSEEN_RS20580, ggt, PSEEN_RS04265, PSEEN_RS06470, PSEEN_RS07355, MetaCyc_GJB8_856_MONOMER, MetaCyc_GJB8_1307_MONOMER, MetaCyc_GJB8_1487_MONOMER, PSEEN_RS10250, icd, gshB, MetaCyc_GJB8_4797_MONOMER, gshA, MetaCyc_GJB8_201_MONOMER, MetaCyc_GJB8_4221_MONOMER, MetaCyc_GJB8_260_MONOMER, MetaCyc_GJB8_668_MONOMER, PSEEN_RS06150, PSEEN_RS07045, PSEEN_RS07420, PSEEN_RS08040, fos, PSEEN_RS13970, PSEEN_RS16030, PSEEN_RS20735, PSEEN_RS23810, PSEEN_RS24760, gorA, MetaCyc_GJB8_2176_MONOMER, MetaCyc_GJB8_1723_MONOMER

Subsystem: Glutathione metabolism